Cardiolipin Biosynthesis CL(a-13:0/a-17:0/i-13:0/i-21:0) (SMP0044428, PW045332)

Organism: Homo sapiens
Category: Disease

Summary
Cardiolipin (CL) is an important component of the inner mitochondrial membrane where it constitutes about 20% of the total lipid composition. It is essential for the optimal function of numerous enzymes that are involved in mitochondrial energy metabolism. (Wikipedia) Cardiolipin biosynthesis occurs mainly in the mitochondria, but there also exists an alternative synthesis route for CDP-diacylglycerol that takes place in the endoplasmic reticulum. This second route may supplement this pathway. All membrane-localized enzymes are coloured dark green in the image. First, dihydroxyacetone phosphate (or glycerone phosphate) from glycolysis is used by the cytosolic enzyme glycerol-3-phosphate dehydrogenase [NAD(+)] to synthesize sn-glycerol 3-phosphate. Second, the mitochondrial outer membrane enzyme glycerol-3-phosphate acyltransferase esterifies an acyl-group to the sn-1 position of sn-glycerol 3-phosphate to form 1-acyl-sn-glycerol 3-phosphate (lysophosphatidic acid or LPA). Third, the enzyme 1-acyl-sn-glycerol-3-phosphate acyltransferase converts LPA into phosphatidic acid (PA or 1,2-diacyl-sn-glycerol 3-phosphate) by esterifying an acyl-group to the sn-2 position of the glycerol backbone. PA is then transferred to the inner mitochondrial membrane to continue cardiolipin synthesis. Fourth, magnesium-dependent phosphatidate cytidylyltransferase catalyzes the conversion of PA into CDP-diacylglycerol. Fifth, CDP-diacylglycerol--glycerol-3-phosphate 3-phosphatidyltransferase synthesizes phosphatidylglycerophosphate (PGP). Sixth, phosphatidylglycerophosphatase and protein-tyrosine phosphatase dephosphorylates PGP to form phosphatidylglycerol (PG). Last, cardiolipin synthase catalyzes the synthesis of cardiolipin by transferring a phosphatidyl group from a second CDP-diacylglycerol to PG. It requires a divalent metal cation cofactor. Newly synthesized cardiolipins undergo remodeling, a process carried out by the enzyme tafazzin. A mutated tafazzin gene disrupts this post-synthetic remodeling and causes Barth syndrome (BTHS), an X-linked human disease (PMID: 16973164). BTHS patients seem to lack acyl specificity and consequently, many potential cardiolipin species can exist (PMID: 16226238).

Steps
1. NADH + Dihydroxyacetone phosphate + Hydrogen Ion => NAD + Glycerol 3-phosphate; catalysed by Glycerol-3-phosphate dehydrogenase [NAD(+)], cytoplasmic (GPD1)
2. Anteisotridecanoyl-CoA + Glycerol 3-phosphate => Coenzyme A + LPA(a-13:0/0:0); catalysed by Glycerol-3-phosphate acyltransferase 1, mitochondrial (GPAM)
3. Anteisoheptadecanoyl-CoA + LPA(a-13:0/0:0) => Coenzyme A + PA(a-13:0/a-17:0); catalysed by 1-acyl-sn-glycerol-3-phosphate acyltransferase epsilon (AGPAT5)
4. Cytidine triphosphate + PA(a-13:0/a-17:0) => CDP-DG(a-13:0/a-17:0) + Pyrophosphate; catalysed by Phosphatidate cytidylyltransferase 2 (CDS2); EC 2.7.7.41
5. CDP-DG(a-13:0/a-17:0) + Glycerol 3-phosphate => Cytidine monophosphate + PGP(a-13:0/a-17:0); catalysed by CDP-diacylglycerol--glycerol-3-phosphate 3-phosphatidyltransferase, mitochondrial (PGS1); EC 2.7.8.5
6. Water + PGP(a-13:0/a-17:0) => PG(a-13:0/a-17:0) + Phosphate; catalysed by Phosphatidylglycerophosphatase and protein-tyrosine phosphatase 1 (PTPMT1)
7. CDP-DG(i-13:0/i-21:0) + PG(a-13:0/a-17:0) => Cytidine monophosphate + CL(a-13:0/a-17:0/i-13:0/i-21:0); catalysed by Cardiolipin synthase (CRLS1)

Linked pathways
Glycolysis via Dihydroxyacetone phosphate

Proteins
Phosphatidate cytidylyltransferase 2 (CDS2, O95674); Cardiolipin synthase (CRLS1, Q9UJA2); CDP-diacylglycerol--glycerol-3-phosphate 3-phosphatidyltransferase, mitochondrial (PGS1, Q32NB8); Glycerol-3-phosphate acyltransferase 1, mitochondrial (GPAM, Q9HCL2); Glycerol-3-phosphate dehydrogenase [NAD(+)], cytoplasmic (GPD1, P21695); Phosphatidylglycerophosphatase and protein-tyrosine phosphatase 1 (PTPMT1, Q8WUK0); 1-acyl-sn-glycerol-3-phosphate acyltransferase epsilon (AGPAT5, Q9NUQ2)

Metabolites
Anteisoheptadecanoyl-CoA; Anteisotridecanoyl-CoA; CDP-DG(a-13:0/a-17:0); CDP-DG(i-13:0/i-21:0); CL(a-13:0/a-17:0/i-13:0/i-21:0); Coenzyme A; Cytidine monophosphate; Cytidine triphosphate; Dihydroxyacetone phosphate; Glycerol 3-phosphate; Hydrogen Ion; LPA(a-13:0/0:0); NAD; NADH; PA(a-13:0/a-17:0); PG(a-13:0/a-17:0); PGP(a-13:0/a-17:0); Phosphate; Pyrophosphate; Water

References
PMID 16678169, PMID 21173190, PMID 22409430, PMID 18238778, PMID 16460752, PMID 24549054, PMID 7772607, PMID 14702039, PMID 17974005